Fatty acid biosynthesis - Salmonella enterica subsp. enterica serovar Enteritidis EC20090332
KEGG pathway senv00061
Organism: Salmonella enterica subsp. enterica serovar Enteritidis EC20090332 (Prokaryotes > Bacteria > Enterobacteria > Salmonella)
Genes are placed on KEGG's reference pathway by orthology. The organism may not use every step.
Class: Metabolism > Lipid metabolism

Fatty acid biosynthesis, elongation (module M00083, complete in this genome)
(1) Acetyl-[acyl-carrier protein] + Malonyl-[acyl-carrier protein] => Acetoacetyl-[acp]. Acetyl-[acyl-carrier protein] + Malonyl-[acyl-carrier protein] <=> Acetoacetyl-[acp] + CO2 + Acyl-carrier protein (R04355, EC 2.3.1.179, 2.3.1.41). Catalysed by 3-oxoacyl-[acyl-carrier-protein] synthase I: AU39_11950; 3-oxoacyl-[acyl-carrier-protein] synthase II: AU39_09595.
(2) Acetoacetyl-[acp] <=> (3R)-3-Hydroxybutanoyl-[acyl-carrier protein]. (3R)-3-Hydroxybutanoyl-[acyl-carrier protein] + NADP+ <=> Acetoacetyl-[acp] + NADPH + H+ (R04533, EC 1.1.1.100). Catalysed by 3-oxoacyl-[acyl-carrier protein] reductase: fabG (AU39_09605).
(3) (3R)-3-Hydroxybutanoyl-[acyl-carrier protein] <=> But-2-enoyl-[acyl-carrier protein]. (3R)-3-Hydroxybutanoyl-[acyl-carrier protein] <=> But-2-enoyl-[acyl-carrier protein] + H2O (R04428, EC 4.2.1.59). Catalysed by 3-hydroxyacyl-[acyl-carrier protein] dehydratase / trans-2-decenoyl-[acyl-carrier protein] isomerase: AU39_04805; 3-hydroxyacyl-[acyl-carrier-protein] dehydratase: AU39_01160.
(4) But-2-enoyl-[acyl-carrier protein] <=> Butyryl-[acp]. Butyryl-[acp] + NAD+ <=> But-2-enoyl-[acyl-carrier protein] + NADH + H+ (R04429, EC 1.3.1.9). Catalysed by enoyl-[acyl-carrier protein] reductase I: AU39_06875. Alternatively: Butyryl-[acp] + NADP+ <=> But-2-enoyl-[acyl-carrier protein] + NADPH + H+ (R04430, EC 1.3.1.10). Catalysed by enoyl-[acyl-carrier protein] reductase I: AU39_06875.
(5) Butyryl-[acp] + Malonyl-[acyl-carrier protein] => 3-Oxohexanoyl-[acp]. Butyryl-[acp] + Malonyl-[acyl-carrier protein] <=> 3-Oxohexanoyl-[acp] + CO2 + Acyl-carrier protein (R04952, EC 2.3.1.179, 2.3.1.41). Catalysed by 3-oxoacyl-[acyl-carrier-protein] synthase I: AU39_11950; 3-oxoacyl-[acyl-carrier-protein] synthase II: AU39_09595.
(6) 3-Oxohexanoyl-[acp] <=> (3R)-3-Hydroxyhexanoyl-[acyl-carrier protein]. (3R)-3-Hydroxyhexanoyl-[acyl-carrier protein] + NADP+ <=> 3-Oxohexanoyl-[acp] + NADPH + H+ (R04953, EC 1.1.1.100). Catalysed by 3-oxoacyl-[acyl-carrier protein] reductase: fabG.
(7) (3R)-3-Hydroxyhexanoyl-[acyl-carrier protein] <=> trans-Hex-2-enoyl-[acp]. (3R)-3-Hydroxyhexanoyl-[acyl-carrier protein] <=> trans-Hex-2-enoyl-[acp] + H2O (R04954, EC 4.2.1.59). Catalysed by 3-hydroxyacyl-[acyl-carrier protein] dehydratase / trans-2-decenoyl-[acyl-carrier protein] isomerase: AU39_04805; 3-hydroxyacyl-[acyl-carrier-protein] dehydratase: AU39_01160.
(8) trans-Hex-2-enoyl-[acp] <=> Hexanoyl-[acp]. Hexanoyl-[acp] + NAD+ <=> trans-Hex-2-enoyl-[acp] + NADH + H+ (R04955, EC 1.3.1.9). Catalysed by enoyl-[acyl-carrier protein] reductase I: AU39_06875. Alternatively: Hexanoyl-[acp] + NADP+ <=> trans-Hex-2-enoyl-[acp] + NADPH + H+ (R04956, EC 1.3.1.10). Catalysed by enoyl-[acyl-carrier protein] reductase I: AU39_06875.
(9) Hexanoyl-[acp] + Malonyl-[acyl-carrier protein] => 3-Oxooctanoyl-[acp]. Hexanoyl-[acp] + Malonyl-[acyl-carrier protein] <=> 3-Oxooctanoyl-[acp] + CO2 + Acyl-carrier protein (R04957, EC 2.3.1.179, 2.3.1.41). Catalysed by 3-oxoacyl-[acyl-carrier-protein] synthase I: AU39_11950; 3-oxoacyl-[acyl-carrier-protein] synthase II: AU39_09595.
(10) 3-Oxooctanoyl-[acp] <=> (3R)-3-Hydroxyoctanoyl-[acyl-carrier protein]. (3R)-3-Hydroxyoctanoyl-[acyl-carrier protein] + NADP+ <=> 3-Oxooctanoyl-[acp] + NADPH + H+ (R04536, EC 1.1.1.100). Catalysed by 3-oxoacyl-[acyl-carrier protein] reductase: fabG.
(11) (3R)-3-Hydroxyoctanoyl-[acyl-carrier protein] <=> trans-Oct-2-enoyl-[acp]. (3R)-3-Hydroxyoctanoyl-[acyl-carrier protein] <=> trans-Oct-2-enoyl-[acp] + H2O (R04537, EC 4.2.1.59). Catalysed by 3-hydroxyacyl-[acyl-carrier protein] dehydratase / trans-2-decenoyl-[acyl-carrier protein] isomerase: AU39_04805; 3-hydroxyacyl-[acyl-carrier-protein] dehydratase: AU39_01160.
(12) trans-Oct-2-enoyl-[acp] <=> Octanoyl-[acp]. Octanoyl-[acp] + NAD+ <=> trans-Oct-2-enoyl-[acp] + NADH + H+ (R04958, EC 1.3.1.9). Catalysed by enoyl-[acyl-carrier protein] reductase I: AU39_06875. Alternatively: Octanoyl-[acp] + NADP+ <=> trans-Oct-2-enoyl-[acp] + NADPH + H+ (R04959, EC 1.3.1.10). Catalysed by enoyl-[acyl-carrier protein] reductase I: AU39_06875.
(13) Octanoyl-[acp] + Malonyl-[acyl-carrier protein] => 3-Oxodecanoyl-[acp]. Octanoyl-[acp] + Malonyl-[acyl-carrier protein] <=> 3-Oxodecanoyl-[acp] + CO2 + Acyl-carrier protein (R04960, EC 2.3.1.179, 2.3.1.41). Catalysed by 3-oxoacyl-[acyl-carrier-protein] synthase I: AU39_11950; 3-oxoacyl-[acyl-carrier-protein] synthase II: AU39_09595.
(14) 3-Oxodecanoyl-[acp] <=> (3R)-3-Hydroxydecanoyl-[acyl-carrier protein]. (3R)-3-Hydroxydecanoyl-[acyl-carrier protein] + NADP+ <=> 3-Oxodecanoyl-[acp] + NADPH (R04534, EC 1.1.1.100). Catalysed by 3-oxoacyl-[acyl-carrier protein] reductase: fabG.
(15) (3R)-3-Hydroxydecanoyl-[acyl-carrier protein] <=> trans-Dec-2-enoyl-[acp]. (3R)-3-Hydroxydecanoyl-[acyl-carrier protein] <=> trans-Dec-2-enoyl-[acp] + H2O (R04535, EC 4.2.1.59). Catalysed by 3-hydroxyacyl-[acyl-carrier protein] dehydratase / trans-2-decenoyl-[acyl-carrier protein] isomerase: AU39_04805; 3-hydroxyacyl-[acyl-carrier-protein] dehydratase: AU39_01160.
(16) trans-Dec-2-enoyl-[acp] <=> Decanoyl-[acp]. Decanoyl-[acp] + NAD+ <=> trans-Dec-2-enoyl-[acp] + NADH + H+ (R04961, EC 1.3.1.9). Catalysed by enoyl-[acyl-carrier protein] reductase I: AU39_06875. Alternatively: Decanoyl-[acp] + NADP+ <=> trans-Dec-2-enoyl-[acp] + NADPH + H+ (R04962, EC 1.3.1.10). Catalysed by enoyl-[acyl-carrier protein] reductase I: AU39_06875.
(17) Decanoyl-[acp] + Malonyl-[acyl-carrier protein] => 3-Oxododecanoyl-[acp]. Decanoyl-[acp] + Malonyl-[acyl-carrier protein] <=> 3-Oxododecanoyl-[acp] + CO2 + Acyl-carrier protein (R04963, EC 2.3.1.179, 2.3.1.41). Catalysed by 3-oxoacyl-[acyl-carrier-protein] synthase I: AU39_11950; 3-oxoacyl-[acyl-carrier-protein] synthase II: AU39_09595.
(18) 3-Oxododecanoyl-[acp] <=> (3R)-3-Hydroxydodecanoyl-[acyl-carrier protein]. (3R)-3-Hydroxydodecanoyl-[acyl-carrier protein] + NADP+ <=> 3-Oxododecanoyl-[acp] + NADPH + H+ (R04964, EC 1.1.1.100). Catalysed by 3-oxoacyl-[acyl-carrier protein] reductase: fabG.
(19) (3R)-3-Hydroxydodecanoyl-[acyl-carrier protein] <=> trans-Dodec-2-enoyl-[acp]. (3R)-3-Hydroxydodecanoyl-[acyl-carrier protein] <=> trans-Dodec-2-enoyl-[acp] + H2O (R04965, EC 4.2.1.59). Catalysed by 3-hydroxyacyl-[acyl-carrier protein] dehydratase / trans-2-decenoyl-[acyl-carrier protein] isomerase: AU39_04805; 3-hydroxyacyl-[acyl-carrier-protein] dehydratase: AU39_01160.
(20) trans-Dodec-2-enoyl-[acp] <=> Dodecanoyl-[acyl-carrier protein]. Dodecanoyl-[acyl-carrier protein] + NAD+ <=> trans-Dodec-2-enoyl-[acp] + NADH + H+ (R04724, EC 1.3.1.9). Catalysed by enoyl-[acyl-carrier protein] reductase I: AU39_06875. Alternatively: Dodecanoyl-[acyl-carrier protein] + NADP+ <=> trans-Dodec-2-enoyl-[acp] + NADPH + H+ (R04725, EC 1.3.1.10). Catalysed by enoyl-[acyl-carrier protein] reductase I: AU39_06875.
(21) Dodecanoyl-[acyl-carrier protein] + Malonyl-[acyl-carrier protein] => 3-Oxotetradecanoyl-[acp]. Dodecanoyl-[acyl-carrier protein] + Malonyl-[acyl-carrier protein] <=> 3-Oxotetradecanoyl-[acp] + CO2 + Acyl-carrier protein (R04726, EC 2.3.1.179, 2.3.1.41). Catalysed by 3-oxoacyl-[acyl-carrier-protein] synthase I: AU39_11950; 3-oxoacyl-[acyl-carrier-protein] synthase II: AU39_09595.
(22) 3-Oxotetradecanoyl-[acp] <=> (3R)-3-Hydroxytetradecanoyl-[acyl-carrier protein]. (3R)-3-Hydroxytetradecanoyl-[acyl-carrier protein] + NADP+ <=> 3-Oxotetradecanoyl-[acp] + NADPH + H+ (R04566, EC 1.1.1.100). Catalysed by 3-oxoacyl-[acyl-carrier protein] reductase: fabG.
(23) (3R)-3-Hydroxytetradecanoyl-[acyl-carrier protein] <=> trans-Tetradec-2-enoyl-[acp]. (3R)-3-Hydroxytetradecanoyl-[acyl-carrier protein] <=> trans-Tetradec-2-enoyl-[acp] + H2O (R04568, EC 4.2.1.59). Catalysed by 3-hydroxyacyl-[acyl-carrier protein] dehydratase / trans-2-decenoyl-[acyl-carrier protein] isomerase: AU39_04805; 3-hydroxyacyl-[acyl-carrier-protein] dehydratase: AU39_01160.
(24) trans-Tetradec-2-enoyl-[acp] <=> Tetradecanoyl-[acp]. Tetradecanoyl-[acp] + NAD+ <=> trans-Tetradec-2-enoyl-[acp] + NADH + H+ (R04966, EC 1.3.1.9). Catalysed by enoyl-[acyl-carrier protein] reductase I: AU39_06875. Alternatively: Tetradecanoyl-[acp] + NADP+ <=> trans-Tetradec-2-enoyl-[acp] + NADPH + H+ (R04967, EC 1.3.1.10). Catalysed by enoyl-[acyl-carrier protein] reductase I: AU39_06875.
(25) Tetradecanoyl-[acp] + Malonyl-[acyl-carrier protein] => 3-Oxohexadecanoyl-[acp]. Tetradecanoyl-[acp] + Malonyl-[acyl-carrier protein] <=> 3-Oxohexadecanoyl-[acp] + CO2 + Acyl-carrier protein (R04968, EC 2.3.1.179, 2.3.1.41). Catalysed by 3-oxoacyl-[acyl-carrier-protein] synthase I: AU39_11950; 3-oxoacyl-[acyl-carrier-protein] synthase II: AU39_09595.
(26) 3-Oxohexadecanoyl-[acp] <=> (3R)-3-Hydroxypalmitoyl-[acyl-carrier protein]. (3R)-3-Hydroxypalmitoyl-[acyl-carrier protein] + NADP+ <=> 3-Oxohexadecanoyl-[acp] + NADPH + H+ (R04543, EC 1.1.1.100). Catalysed by 3-oxoacyl-[acyl-carrier protein] reductase: fabG.
(27) (3R)-3-Hydroxypalmitoyl-[acyl-carrier protein] <=> trans-Hexadec-2-enoyl-[acp]. (3R)-3-Hydroxypalmitoyl-[acyl-carrier protein] <=> trans-Hexadec-2-enoyl-[acp] + H2O (R04544, EC 4.2.1.59). Catalysed by 3-hydroxyacyl-[acyl-carrier protein] dehydratase / trans-2-decenoyl-[acyl-carrier protein] isomerase: AU39_04805; 3-hydroxyacyl-[acyl-carrier-protein] dehydratase: AU39_01160.
(28) trans-Hexadec-2-enoyl-[acp] <=> Hexadecanoyl-[acp]. Hexadecanoyl-[acp] + NAD+ <=> trans-Hexadec-2-enoyl-[acp] + NADH + H+ (R04969, EC 1.3.1.9). Catalysed by enoyl-[acyl-carrier protein] reductase I: AU39_06875. Alternatively: Hexadecanoyl-[acp] + NADP+ <=> trans-Hexadec-2-enoyl-[acp] + NADPH + H+ (R04970, EC 1.3.1.10). Catalysed by enoyl-[acyl-carrier protein] reductase I: AU39_06875.

Fatty acid biosynthesis, initiation (module M00082, complete in this genome)
(1) Acetyl-CoA <=> Malonyl-CoA. ATP + Acetyl-CoA + HCO3- <=> ADP + Orthophosphate + Malonyl-CoA (R00742, EC 6.4.1.2). Catalysed by acetyl-CoA carboxylase, biotin carboxylase subunit: AU39_16575; acetyl-CoA carboxylase carboxyl transferase subunit alpha: AU39_01185; acetyl-CoA carboxylase carboxyl transferase subunit beta: AU39_11890; acetyl-CoA carboxylase biotin carboxyl carrier protein: AU39_16570.
(2) Malonyl-CoA => Malonyl-[acyl-carrier protein]. Malonyl-CoA + Acyl-carrier protein <=> CoA + Malonyl-[acyl-carrier protein] (R01626, EC 2.3.1.39). Catalysed by [acyl-carrier-protein] S-malonyltransferase: AU39_09610.
(3) From the substrate of step 1: Acetyl-CoA => Acetyl-[acyl-carrier protein]. Reaction R01624. No gene is listed for this step.
(4) Acetyl-[acyl-carrier protein] + Malonyl-[acyl-carrier protein] => Acetoacetyl-[acp]. Reaction R04355 (AU39_11950, AU39_09595), as in step 1 of module M00083.
- Alternative to steps 3-4: Acetyl-CoA + Malonyl-[acyl-carrier protein] => Acetoacetyl-[acp]. Acetyl-CoA + Malonyl-[acyl-carrier protein] <=> Acetoacetyl-[acp] + CoA + CO2 (R10707, EC 2.3.1.180). Catalysed by 3-oxoacyl-[acyl-carrier-protein] synthase III: AU39_09615.

Further reactions
- Hexadecanoic acid => Palmitoyl-CoA. ATP + Hexadecanoic acid + CoA <=> AMP + Palmitoyl-CoA + Diphosphate (R01280, EC 6.2.1.3). Catalysed by long-chain-fatty-acid---CoA ligase: AU39_06260.
- Acyl-[acyl-carrier protein] + Malonyl-[acyl-carrier protein] => 3-Oxoacyl-[acyl-carrier protein]. Acyl-[acyl-carrier protein] + Malonyl-[acyl-carrier protein] <=> 3-Oxoacyl-[acyl-carrier protein] + CO2 + Acyl-carrier protein (R02768, EC 2.3.1.179, 2.3.1.41). Catalysed by 3-oxoacyl-[acyl-carrier-protein] synthase I: AU39_11950; 3-oxoacyl-[acyl-carrier-protein] synthase II: AU39_09595.
- 3-Oxoacyl-[acyl-carrier protein] <=> (3R)-3-Hydroxyacyl-[acyl-carrier protein]. (3R)-3-Hydroxyacyl-[acyl-carrier protein] + NADP+ <=> 3-Oxoacyl-[acyl-carrier protein] + NADPH + H+ (R02767, EC 1.1.1.100). Catalysed by 3-oxoacyl-[acyl-carrier protein] reductase: fabG.
- (3R)-3-Hydroxyacyl-[acyl-carrier protein] <=> trans-2,3-Dehydroacyl-[acyl-carrier protein]. (3R)-3-Hydroxyacyl-[acyl-carrier protein] <=> trans-2,3-Dehydroacyl-[acyl-carrier protein] + H2O (R10208, EC 4.2.1.59). Catalysed by 3-hydroxyacyl-[acyl-carrier protein] dehydratase / trans-2-decenoyl-[acyl-carrier protein] isomerase: AU39_04805; 3-hydroxyacyl-[acyl-carrier-protein] dehydratase: AU39_01160.
- trans-2,3-Dehydroacyl-[acyl-carrier protein] <=> Acyl-[acyl-carrier protein]. Acyl-[acyl-carrier protein] + NAD+ <=> trans-2,3-Dehydroacyl-[acyl-carrier protein] + NADH + H+ (R01403, EC 1.3.1.9). Catalysed by enoyl-[acyl-carrier protein] reductase I: AU39_06875.
- trans-2,3-Dehydroacyl-[acyl-carrier protein] <=> Acyl-[acyl-carrier protein]. Acyl-[acyl-carrier protein] + NADP+ <=> trans-2,3-Dehydroacyl-[acyl-carrier protein] + NADPH + H+ (R01404, EC 1.3.1.10). Catalysed by enoyl-[acyl-carrier protein] reductase I: AU39_06875.
- Hexadecanoyl-[acp] + Malonyl-[acyl-carrier protein] => 3-Oxostearoyl-[acp]. Hexadecanoyl-[acp] + Malonyl-[acyl-carrier protein] <=> 3-Oxostearoyl-[acp] + Acyl-carrier protein + CO2 (R07762, EC 2.3.1.179, 2.3.1.41). Catalysed by 3-oxoacyl-[acyl-carrier-protein] synthase I: AU39_11950; 3-oxoacyl-[acyl-carrier-protein] synthase II: AU39_09595.
- 3-Oxostearoyl-[acp] <=> (3R)-3-Hydroxyoctadecanoyl-[acyl-carrier protein]. 3-Oxostearoyl-[acp] + NADPH + H+ <=> (3R)-3-Hydroxyoctadecanoyl-[acyl-carrier protein] + NADP+ (R07763, EC 1.1.1.100). Catalysed by 3-oxoacyl-[acyl-carrier protein] reductase: fabG.
- (3R)-3-Hydroxyoctadecanoyl-[acyl-carrier protein] <=> (2E)-Octadecenoyl-[acp]. (3R)-3-Hydroxyoctadecanoyl-[acyl-carrier protein] <=> (2E)-Octadecenoyl-[acp] + H2O (R07764, EC 2.3.1.-, 4.2.1.-). Catalysed by 3-hydroxyacyl-[acyl-carrier-protein] dehydratase: AU39_01160.
- (2E)-Octadecenoyl-[acp] <=> Octadecanoyl-[acyl-carrier protein]. (2E)-Octadecenoyl-[acp] + NADH + H+ <=> Octadecanoyl-[acyl-carrier protein] + NAD+ (R07765, EC 1.3.1.9). Catalysed by enoyl-[acyl-carrier protein] reductase I: AU39_06875.
- trans-Dec-2-enoyl-[acp] <=> cis-Dec-3-enoyl-[acp] (R07639, EC 5.3.3.14). Catalysed by 3-hydroxyacyl-[acyl-carrier protein] dehydratase / trans-2-decenoyl-[acyl-carrier protein] isomerase: AU39_04805.
- Long-chain fatty acid => Long-chain acyl-CoA. ATP + Long-chain fatty acid + CoA <=> AMP + Diphosphate + Long-chain acyl-CoA (R00390, EC 6.2.1.3). Catalysed by long-chain-fatty-acid---CoA ligase: AU39_06260.

Modules complete in this genome
- beta-Oxidation, acyl-CoA synthesis (M00086)
- Fatty acid biosynthesis, initiation (M00082)
- Fatty acid biosynthesis, elongation (M00083)
